A KEGG organism pathway
Organism: Corynebacterium diphtheriae 31A (Prokaryotes > Bacteria > Actinomycetota > Corynebacterium) (part 1 of 2)
Derived from the reference map by orthology, which does not show that the pathway is active here.

[Reaction sequence 1]
1. Cob(II)yrinate a,c diamide => Adenosyl cobyrinate a,c diamide. 2 ATP + 2 Cob(II)yrinate a,c diamide + [Reduced NADPH---hemoprotein reductase] <=> 2 Triphosphate + 2 Adenosyl cobyrinate a,c diamide + [Oxidized NADPH---hemoprotein reductase] (R12184, EC 2.5.1.17). Catalysed by cob(I)alamin adenosyltransferase: CD31A_1888; cob(I)alamin adenosyltransferase: CD31A_1506.
2. Adenosyl cobyrinate a,c diamide => Adenosyl cobyrinate hexaamide. Adenosyl cobyrinate a,c diamide + 4 L-Glutamine + 4 ATP + 4 H2O <=> Adenosyl cobyrinate hexaamide + 4 L-Glutamate + 4 Orthophosphate + 4 ADP (R05225, EC 6.3.5.10). Catalysed by adenosylcobyric acid synthase: cobQ (CD31A_1512).
3. Adenosyl cobyrinate hexaamide => Adenosyl cobinamide. ATP + Adenosyl cobyrinate hexaamide + (R)-1-Aminopropan-2-ol <=> ADP + Orthophosphate + Adenosyl cobinamide (R07302, EC 6.3.1.10). Catalysed by adenosylcobinamide-phosphate synthase: CD31A_1692.
4. Adenosyl cobinamide => Adenosyl cobinamide phosphate. Adenosyl cobinamide + ATP <=> Adenosyl cobinamide phosphate + ADP (R05221, EC 2.7.1.156). Catalysed by adenosylcobinamide kinase / adenosylcobinamide-phosphate guanylyltransferase: cobU (CD31A_1647). Alternatively: Adenosyl cobinamide + GTP <=> Adenosyl cobinamide phosphate + GDP (R06558, EC 2.7.1.156). Catalysed by adenosylcobinamide kinase / adenosylcobinamide-phosphate guanylyltransferase: cobU.
- Alternative to steps 3-4: Adenosyl cobyrinate hexaamide => Adenosyl cobinamide phosphate. Adenosyl cobyrinate hexaamide + D-1-Aminopropan-2-ol O-phosphate + ATP <=> Adenosyl cobinamide phosphate + ADP + Orthophosphate (R06529, EC 6.3.1.10). Catalysed by adenosylcobinamide-phosphate synthase: CD31A_1692.
5. Adenosyl cobinamide phosphate => Adenosine-GDP-cobinamide. Adenosyl cobinamide phosphate + GTP <=> Adenosine-GDP-cobinamide + Diphosphate (R05222, EC 2.7.7.62). Catalysed by adenosylcobinamide kinase / adenosylcobinamide-phosphate guanylyltransferase: cobU.
6. New starting compound: Dimethylbenzimidazole => N1-(5-Phospho-alpha-D-ribosyl)-5,6-dimethylbenzimidazole. Nicotinate D-ribonucleotide + Dimethylbenzimidazole <=> Nicotinate + N1-(5-Phospho-alpha-D-ribosyl)-5,6-dimethylbenzimidazole + H+ (R04148, EC 2.4.2.21). Catalysed by nicotinate-nucleotide--dimethylbenzimidazole phosphoribosyltransferase: cobT (CD31A_1648).
7. N1-(5-Phospho-alpha-D-ribosyl)-5,6-dimethylbenzimidazole => alpha-Ribazole. N1-(5-Phospho-alpha-D-ribosyl)-5,6-dimethylbenzimidazole + H2O <=> alpha-Ribazole + Orthophosphate (R04594, EC 3.1.3.73). Catalysed by ribonuclease H / adenosylcobalamin/alpha-ribazole phosphatase: CD31A_1685.
8. Adenosine-GDP-cobinamide + alpha-Ribazole => Cobamide coenzyme. Cobamide coenzyme + GMP <=> Adenosine-GDP-cobinamide + alpha-Ribazole (R05223, EC 2.7.8.26). Catalysed by adenosylcobinamide-GDP ribazoletransferase: cobS (CD31A_1649).

[Reaction sequence 2]
1. L-Glutamyl-tRNA(Glu) => (S)-4-Amino-5-oxopentanoate. L-Glutamyl-tRNA(Glu) + NADPH + H+ <=> (S)-4-Amino-5-oxopentanoate + tRNA(Glu) + NADP+ (R04109, EC 1.2.1.70). Catalysed by glutamyl-tRNA reductase: hemA (CD31A_0401).
2. (S)-4-Amino-5-oxopentanoate => 5-Aminolevulinate. 5-Aminolevulinate <=> (S)-4-Amino-5-oxopentanoate (R02272, EC 5.4.3.8). Catalysed by glutamate-1-semialdehyde 2,1-aminomutase: hemL (CD31A_0410).
3. 5-Aminolevulinate => Porphobilinogen. 2 5-Aminolevulinate <=> Porphobilinogen + 2 H2O (R00036, EC 4.2.1.24). Catalysed by porphobilinogen synthase: hemB (CD31A_0404).
4. Porphobilinogen => Hydroxymethylbilane. 4 Porphobilinogen + H2O <=> Hydroxymethylbilane + 4 Ammonia (R00084, EC 2.5.1.61). Catalysed by hydroxymethylbilane synthase: hemC (CD31A_0402).
5. Hydroxymethylbilane => Uroporphyrinogen III. Hydroxymethylbilane <=> Uroporphyrinogen III + H2O (R03165, EC 4.2.1.75). Catalysed by uroporphyrinogen III methyltransferase / synthase: hemD (CD31A_0403).
6. Uroporphyrinogen III => Coproporphyrinogen III. Uroporphyrinogen III <=> Coproporphyrinogen III + 4 CO2 (R03197, EC 4.1.1.37). Catalysed by uroporphyrinogen decarboxylase: hemE (CD31A_0408).
7. Coproporphyrinogen III => Coproporphyrin III. Coproporphyrinogen III + 3 Oxygen <=> Coproporphyrin III + 3 Hydrogen peroxide (R04178, EC 1.3.3.15). Catalysed by protoporphyrinogen/coproporphyrinogen III oxidase: hemG (CD31A_0409).
8. Coproporphyrin III => Fe-coproporphyrin III. Fe-coproporphyrin III + 2 H+ <=> Coproporphyrin III + Fe2+ (R11329, EC 4.99.1.9). Catalysed by protoporphyrin/coproporphyrin ferrochelatase: hemH (CD31A_1292).
9. Fe-coproporphyrin III => Heme. Fe-coproporphyrin III + 2 Hydrogen peroxide <=> Heme + 2 CO2 + 4 H2O (R11522, EC 1.3.98.5). Catalysed by hydrogen peroxide-dependent heme synthase: CD31A_1411.

[Reaction sequence 3]
1. L-Aspartate => Iminoaspartate. L-Aspartate + Oxygen <=> Iminoaspartate + Hydrogen peroxide (R00481, EC 1.4.3.16). Catalysed by L-aspartate oxidase: nadB (CD31A_2283).
2. Iminoaspartate => Quinolinate. Quinolinate + 2 H2O + Orthophosphate <=> Iminoaspartate + Glycerone phosphate (R04292, EC 2.5.1.72). Catalysed by quinolinate synthase: nadA (CD31A_2282).
3. Quinolinate => Nicotinate D-ribonucleotide. Nicotinate D-ribonucleotide + Diphosphate + CO2 <=> Quinolinate + 5-Phospho-alpha-D-ribose 1-diphosphate (R03348, EC 2.4.2.19). Catalysed by nicotinate-nucleotide pyrophosphorylase (carboxylating): nadC (CD31A_2284).
4. Nicotinate D-ribonucleotide => Deamino-NAD+. ATP + Nicotinate D-ribonucleotide <=> Diphosphate + Deamino-NAD+ (R03005, EC 2.7.7.18). Catalysed by nicotinate-nucleotide adenylyltransferase: nadD (CD31A_1778).
5. Deamino-NAD+ => NAD+. ATP + Deamino-NAD+ + Ammonia <=> AMP + Diphosphate + NAD+ (R00189, EC 6.3.1.5). Catalysed by NAD+ synthase: nadE (CD31A_1872).

[Reaction sequence 4]
1. Pantothenate => D-4'-Phosphopantothenate. ATP + Pantothenate <=> ADP + D-4'-Phosphopantothenate (R03018, EC 2.7.1.33). Catalysed by type I pantothenate kinase: coaA (CD31A_0935).
2. D-4'-Phosphopantothenate => (R)-4'-Phosphopantothenoyl-L-cysteine. CTP + D-4'-Phosphopantothenate + L-Cysteine <=> CMP + Diphosphate + (R)-4'-Phosphopantothenoyl-L-cysteine (R04231, EC 6.3.2.5). Catalysed by phosphopantothenoylcysteine decarboxylase / phosphopantothenate---cysteine ligase: dfp (CD31A_1336).
3. (R)-4'-Phosphopantothenoyl-L-cysteine => Pantetheine 4'-phosphate. (R)-4'-Phosphopantothenoyl-L-cysteine <=> Pantetheine 4'-phosphate + CO2 (R03269, EC 4.1.1.36). Catalysed by phosphopantothenoylcysteine decarboxylase / phosphopantothenate---cysteine ligase: dfp.
4. Pantetheine 4'-phosphate => Dephospho-CoA. ATP + Pantetheine 4'-phosphate <=> Diphosphate + Dephospho-CoA (R03035, EC 2.7.7.3). Catalysed by pantetheine-phosphate adenylyltransferase: coaD (CD31A_1151).
5. Dephospho-CoA => CoA. ATP + Dephospho-CoA <=> ADP + CoA (R00130, EC 2.7.1.24). Catalysed by dephospho-CoA kinase: coaE (CD31A_1162).

[Reaction sequence 5]
1. Pimeloyl-[acyl-carrier protein] => 8-Amino-7-oxononanoate. Pimeloyl-[acyl-carrier protein] + L-Alanine <=> 8-Amino-7-oxononanoate + Acyl-carrier protein + CO2 (R10124, EC 2.3.1.47). Catalysed by 8-amino-7-oxononanoate synthase: CD31A_1399.
2. New starting compound: Pimeloyl-CoA => 8-Amino-7-oxononanoate. Pimeloyl-CoA + L-Alanine <=> 8-Amino-7-oxononanoate + CoA + CO2 (R03210, EC 2.3.1.47). Catalysed by 8-amino-7-oxononanoate synthase: CD31A_1399.
3. 8-Amino-7-oxononanoate => 7,8-Diaminononanoate. S-Adenosyl-L-methionine + 8-Amino-7-oxononanoate <=> S-Adenosyl-4-methylthio-2-oxobutanoate + 7,8-Diaminononanoate (R03231, EC 2.6.1.62). Catalysed by adenosylmethionine---8-amino-7-oxononanoate aminotransferase: bioA (CD31A_1203).
4. 7,8-Diaminononanoate => Dethiobiotin. ATP + 7,8-Diaminononanoate + CO2 <=> ADP + Orthophosphate + Dethiobiotin (R03182, EC 6.3.3.3). Catalysed by dethiobiotin synthetase: bioD1 (CD31A_1201), bioD (CD31A_1204).
5. Dethiobiotin => Biotin. Dethiobiotin + Sulfur donor + 2 S-Adenosyl-L-methionine + 2 e- + 2 H+ <=> Biotin + 2 L-Methionine + 2 5'-Deoxyadenosine (R01078, EC 2.8.1.6). Catalysed by biotin synthase: bioB (CD31A_0114), CD31A_1136.

[Reaction sequence 6]
1. IMP => N6-(1,2-Dicarboxyethyl)-AMP. GTP + IMP + L-Aspartate <=> GDP + Orthophosphate + N6-(1,2-Dicarboxyethyl)-AMP (R01135, EC 6.3.4.4). Catalysed by adenylosuccinate synthase: purA (CD31A_2052).
2. N6-(1,2-Dicarboxyethyl)-AMP => AMP. N6-(1,2-Dicarboxyethyl)-AMP <=> Fumarate + AMP (R01083, EC 4.3.2.2). Catalysed by adenylosuccinate lyase: purB (CD31A_1925).
3. AMP => ADP. ATP + AMP <=> 2 ADP (R00127, EC 2.7.4.3). Catalysed by adenylate kinase: adk (CD31A_0538).
4. ADP => ATP. ATP + NDP <=> ADP + Nucleoside triphosphate (R00331, EC 2.7.4.6). Catalysed by nucleoside-diphosphate kinase: ndk (CD31A_1786).

[Reaction sequence 7]
1. Tetrahydrofolate => 5,10-Methylenetetrahydrofolate. 5,10-Methylenetetrahydrofolate + Glycine + H2O <=> Tetrahydrofolate + L-Serine (R00945, EC 2.1.2.1). Catalysed by glycine hydroxymethyltransferase: glyA (CD31A_0936).
2. 5,10-Methylenetetrahydrofolate <=> 5,10-Methenyltetrahydrofolate. 5,10-Methylenetetrahydrofolate + NADP+ <=> 5,10-Methenyltetrahydrofolate + NADPH (R01220, EC 1.5.1.5). Catalysed by methylenetetrahydrofolate dehydrogenase (NADP+) / methenyltetrahydrofolate cyclohydrolase: folD (CD31A_0620).
3. 5,10-Methenyltetrahydrofolate <=> 10-Formyltetrahydrofolate. 5,10-Methenyltetrahydrofolate + H2O <=> 10-Formyltetrahydrofolate + H+ (R01655, EC 3.5.4.9). Catalysed by methylenetetrahydrofolate dehydrogenase (NADP+) / methenyltetrahydrofolate cyclohydrolase: folD.
4. 10-Formyltetrahydrofolate => Tetrahydrofolate. Tetrahydrofolate + Formate + ATP <=> ADP + Orthophosphate + 10-Formyltetrahydrofolate (R00943, EC 6.3.4.3). Catalysed by formate--tetrahydrofolate ligase: fhs (CD31A_1264).

[Reaction sequence 8]
1. Octanoyl-[acp] => [Lipoyl-carrier protein E2]-N6-octanoyl-L-lysine. Octanoyl-[acp] + Lipoyl-carrier protein E2 <=> [Lipoyl-carrier protein E2]-N6-octanoyl-L-lysine + Acyl-carrier protein (R12427, EC 2.3.1.181). Catalysed by lipoyl(octanoyl) transferase: lipB (CD31A_1654).
2. [Lipoyl-carrier protein E2]-N6-octanoyl-L-lysine => Enzyme N6-(dihydrolipoyl)lysine. [Lipoyl-carrier protein E2]-N6-octanoyl-L-lysine + [Fe-S] cluster scaffold protein carrying a [4Fe-4S]2+ cluster + 2 S-Adenosyl-L-methionine + 2 Reduced [2Fe-2S] ferredoxin + 8 H+ <=> Enzyme N6-(dihydrolipoyl)lysine + [Fe-S] cluster scaffold protein + 2 Hydrogen sulfide + 4 Fe2+ + 2 L-Methionine + 2 5'-Deoxyadenosine + 2 Oxidized [2Fe-2S] ferredoxin (R12423, EC 2.8.1.8). Catalysed by lipoyl synthase: lipA (CD31A_1655).
3. From the substrate of step 1: Octanoyl-[acp] => [Glycine cleavage system H]-N6-octanoyl-L-lysine. Octanoyl-[acp] + Glycine cleavage system H <=> [Glycine cleavage system H]-N6-octanoyl-L-lysine + Acyl-carrier protein (R12428, EC 2.3.1.181). Catalysed by lipoyl(octanoyl) transferase: lipB.
4. [Glycine cleavage system H]-N6-octanoyl-L-lysine => Dihydrolipoylprotein. [Glycine cleavage system H]-N6-octanoyl-L-lysine + [Fe-S] cluster scaffold protein carrying a [4Fe-4S]2+ cluster + 2 S-Adenosyl-L-methionine + 2 Reduced [2Fe-2S] ferredoxin + 8 H+ <=> Dihydrolipoylprotein + [Fe-S] cluster scaffold protein + 2 Hydrogen sulfide + 4 Fe2+ + 2 L-Methionine + 2 5'-Deoxyadenosine + 2 Oxidized [2Fe-2S] ferredoxin (R12424, EC 2.8.1.8). Catalysed by lipoyl synthase: lipA.

[Reaction sequence 9]
1. Uroporphyrinogen III => Precorrin 2. 2 S-Adenosyl-L-methionine + Uroporphyrinogen III <=> 2 S-Adenosyl-L-homocysteine + Precorrin 2 (R03194, EC 2.1.1.107). Catalysed by uroporphyrin-III C-methyltransferase: CD31A_1502; uroporphyrinogen III methyltransferase / synthase: hemD.
2. Precorrin 2 => Precorrin 3A. S-Adenosyl-L-methionine + Precorrin 2 <=> S-Adenosyl-L-homocysteine + Precorrin 3A + H+ (R03948, EC 2.1.1.130). Catalysed by precorrin-2 C20-methyltransferase / precorrin-3B C17-methyltransferase: cobIJ (CD31A_1244).
3. Precorrin 3A => Precorrin 3B. Precorrin 3A + Oxygen + NADH + H+ <=> Precorrin 3B + NAD+ + H2O (R05217, EC 1.14.13.83). Catalysed by precorrin-3B synthase: CD31A_1242.
4. Precorrin 3B => Precorrin 4. S-Adenosyl-L-methionine + Precorrin 3B <=> S-Adenosyl-L-homocysteine + Precorrin 4 (R05180, EC 2.1.1.131). Catalysed by precorrin-2 C20-methyltransferase / precorrin-3B C17-methyltransferase: cobIJ.
5. Precorrin 4 => Precorrin 5. S-Adenosyl-L-methionine + Precorrin 4 <=> S-Adenosyl-L-homocysteine + Precorrin 5 (R05181, EC 2.1.1.133). Catalysed by precorrin-4/cobalt-precorrin-4 C11-methyltransferase: cobM (CD31A_1246).
6. Precorrin 5 => Precorrin 6X. Precorrin 6X + Acetate + S-Adenosyl-L-homocysteine <=> Precorrin 5 + S-Adenosyl-L-methionine + H2O (R05219, EC 2.1.1.152). Catalysed by precorrin-6A synthase: CD31A_0833.
7. Precorrin 6X => Precorrin 6Y. Precorrin 6Y + NADP+ <=> Precorrin 6X + NADPH + H+ (R05150, EC 1.3.1.54). Catalysed by precorrin-6A/cobalt-precorrin-6A reductase: cobK (CD31A_1245).
8. Precorrin 6Y => Precorrin 8X. 2 S-Adenosyl-L-methionine + Precorrin 6Y <=> 2 S-Adenosyl-L-homocysteine + Precorrin 8X + CO2 (R05149, EC 2.1.1.132). Catalysed by precorrin-6B C5,15-methyltransferase / cobalt-precorrin-6B C5,C15-methyltransferase: cobL (CD31A_1247).
9. Precorrin 8X <=> Hydrogenobyrinate (R05177, EC 5.4.99.61). Catalysed by precorrin-8X/cobalt-precorrin-8 methylmutase: cobH (CD31A_1243).
10. Hydrogenobyrinate => Hydrogenobyrinate a,c diamide. Hydrogenobyrinate + 2 L-Glutamine + 2 ATP + 2 H2O <=> Hydrogenobyrinate a,c diamide + 2 Orthophosphate + 2 L-Glutamate + 2 ADP (R05224, EC 6.3.5.9). Catalysed by cobyrinic acid a,c-diamide synthase: CD31A_1505.
11. Hydrogenobyrinate a,c diamide => Cob(II)yrinate a,c diamide. Hydrogenobyrinate a,c diamide + Cobalt ion + ATP + H2O <=> Cob(II)yrinate a,c diamide + Orthophosphate + ADP + H+ (R05227, EC 6.6.1.2). Catalysed by cobaltochelatase CobN: cobN (CD31A_1241).

[Reaction sequence 10 (genes listed for only part of it)]
1. L-Glutamate => L-Glutamyl-tRNA(Glu). tRNA(Glu) + L-Glutamate + ATP <=> L-Glutamyl-tRNA(Glu) + Diphosphate + AMP (R05578, EC 6.1.1.17). Catalysed by glutamyl-tRNA synthetase: gltX (CD31A_0245), gltS (CD31A_1124).
2. L-Glutamyl-tRNA(Glu) => (S)-4-Amino-5-oxopentanoate. Reaction R04109 (hemA), as in step 1 of reaction sequence 2.
3. (S)-4-Amino-5-oxopentanoate => 5-Aminolevulinate. Reaction R02272 (hemL), as in step 2 of reaction sequence 2.
4. 5-Aminolevulinate => Porphobilinogen. Reaction R00036 (hemB), as in step 3 of reaction sequence 2.
5. Porphobilinogen => Hydroxymethylbilane. Reaction R00084 (hemC), as in step 4 of reaction sequence 2.
6. Hydroxymethylbilane => Uroporphyrinogen III. Reaction R03165 (hemD), as in step 5 of reaction sequence 2.
7. Uroporphyrinogen III => Coproporphyrinogen III. Reaction R03197 (hemE), as in step 6 of reaction sequence 2.
8. Coproporphyrinogen III => Protoporphyrinogen IX. Reaction R03220 or R06895. No gene is listed for this step.
9. Protoporphyrinogen IX => Protoporphyrin. Protoporphyrinogen IX + 3 Oxygen <=> Protoporphyrin + 3 Hydrogen peroxide (R03222, EC 1.3.3.4). Catalysed by protoporphyrinogen/coproporphyrinogen III oxidase: hemG.
10. Protoporphyrin => Heme. Protoporphyrin + Fe2+ <=> Heme + 2 H+ (R00310, EC 4.98.1.1). Catalysed by protoporphyrin/coproporphyrin ferrochelatase: hemH.

[Reaction sequence 11 (genes listed for only part of it)]
1. GTP => 2,5-Diamino-6-(5-phospho-D-ribosylamino)pyrimidin-4(3H)-one. GTP + 4 H2O <=> Formate + 2,5-Diamino-6-(5-phospho-D-ribosylamino)pyrimidin-4(3H)-one + 2 Orthophosphate (R00425, EC 3.5.4.25). Catalysed by 3,4-dihydroxy 2-butanone 4-phosphate synthase / GTP cyclohydrolase II: ribA (CD31A_1327).
2. 2,5-Diamino-6-(5-phospho-D-ribosylamino)pyrimidin-4(3H)-one => 5-Amino-6-(5'-phosphoribosylamino)uracil. 2,5-Diamino-6-(5-phospho-D-ribosylamino)pyrimidin-4(3H)-one + H2O <=> 5-Amino-6-(5'-phosphoribosylamino)uracil + Ammonia (R03459, EC 3.5.4.26). Catalysed by diaminohydroxyphosphoribosylaminopyrimidine deaminase / 5-amino-6-(5-phosphoribosylamino)uracil reductase: ribD (CD31A_1329).
3. 5-Amino-6-(5'-phosphoribosylamino)uracil => 5-Amino-6-(5'-phospho-D-ribitylamino)uracil. 5-Amino-6-(5'-phospho-D-ribitylamino)uracil + NADP+ <=> 5-Amino-6-(5'-phosphoribosylamino)uracil + NADPH + H+ (R03458, EC 1.1.1.193). Catalysed by diaminohydroxyphosphoribosylaminopyrimidine deaminase / 5-amino-6-(5-phosphoribosylamino)uracil reductase: ribD.
4. 5-Amino-6-(5'-phospho-D-ribitylamino)uracil => 5-Amino-6-(1-D-ribitylamino)uracil. Reaction R07280. No gene is listed for this step.
5. New starting compound: D-Ribulose 5-phosphate => L-3,4-Dihydroxybutan-2-one 4-phosphate. D-Ribulose 5-phosphate <=> L-3,4-Dihydroxybutan-2-one 4-phosphate + Formate (R07281, EC 4.1.99.12). Catalysed by 3,4-dihydroxy 2-butanone 4-phosphate synthase / GTP cyclohydrolase II: ribA.
6. 5-Amino-6-(1-D-ribitylamino)uracil + L-3,4-Dihydroxybutan-2-one 4-phosphate => 6,7-Dimethyl-8-(D-ribityl)lumazine. 5-Amino-6-(1-D-ribitylamino)uracil + L-3,4-Dihydroxybutan-2-one 4-phosphate <=> 6,7-Dimethyl-8-(D-ribityl)lumazine + 2 H2O + Orthophosphate (R04457, EC 2.5.1.78). Catalysed by 6,7-dimethyl-8-ribityllumazine synthase: ribH (CD31A_1326).
7. 6,7-Dimethyl-8-(D-ribityl)lumazine => Riboflavin. 2 6,7-Dimethyl-8-(D-ribityl)lumazine <=> Riboflavin + 5-Amino-6-(1-D-ribitylamino)uracil (R00066, EC 2.5.1.9). Catalysed by riboflavin synthase: ribE (CD31A_1328).
8. Riboflavin => FMN. ATP + Riboflavin <=> ADP + FMN (R00549, EC 2.7.1.26). Catalysed by riboflavin kinase / FMN adenylyltransferase: CD31A_1488.
9. FMN => FAD. ATP + FMN <=> Diphosphate + FAD (R00161, EC 2.7.7.2). Catalysed by riboflavin kinase / FMN adenylyltransferase: CD31A_1488.

[Reaction sequence 12 (genes listed for only part of it)]
1. Chorismate <=> Isochorismate. Reaction R01717. No gene is listed for this step.
2. Isochorismate => 2-Succinyl-5-enolpyruvyl-6-hydroxy-3-cyclohexene-1-carboxylate. Isochorismate + 2-Oxoglutarate <=> 2-Succinyl-5-enolpyruvyl-6-hydroxy-3-cyclohexene-1-carboxylate + CO2 (R08165, EC 2.2.1.9). Catalysed by 2-succinyl-5-enolpyruvyl-6-hydroxy-3-cyclohexene-1-carboxylate synthase: menD (CD31A_0424).
3. 2-Succinyl-5-enolpyruvyl-6-hydroxy-3-cyclohexene-1-carboxylate => (1R,6R)-6-Hydroxy-2-succinylcyclohexa-2,4-diene-1-carboxylate. Reaction R08166. No gene is listed for this step.
4. (1R,6R)-6-Hydroxy-2-succinylcyclohexa-2,4-diene-1-carboxylate => 2-Succinylbenzoate. 2-Succinylbenzoate + H2O <=> (1R,6R)-6-Hydroxy-2-succinylcyclohexa-2,4-diene-1-carboxylate (R04031, EC 4.2.1.113). Catalysed by o-succinylbenzoate synthase: menC (CD31A_0423).

The pathway described above: Biosynthesis of cofactors - Corynebacterium diphtheriae 31A
KEGG pathway cdz01240
Class: Pathway map
